Pyruvate metabolism in Saccharomyces cerevisiae
Subsystem of Lahtvee2016 - Automatically generated model for S. cerevisiae - etoh60_1 (BioModels MODEL1511100006), a genome-scale metabolic model of Saccharomyces cerevisiae. It holds 8 reactions.

1. Alcohol dehydrogenase 1, EC 1.1.1.1
   NAD(+) + ethanol <-> NADH + acetaldehyde  (cytosol)

2. Pyruvate decarboxylase isozyme 1, EC 4.1.1.1
   pyruvate -> acetaldehyde + CO2  (cytosol)

3. Alcohol dehydrogenase 3, mitochondrial, EC 1.1.1.1
   NAD(+) + ethanol <-> NADH + acetaldehyde  (mitochondria)

4. D-lactate dehydrogenase [cytochrome] 1, mitochondrial, EC 1.1.2.4
   (R)-lactate + 2 ferricytochrome c -> pyruvate + 2 ferrocytochrome c  (mitochondria)

5. Dihydrolipoyl dehydrogenase, mitochondrial, EC 1.8.1.4
   NAD(+) + dihydrolipoamide -> NADH + lipoamide  (mitochondria)

6. Homocitrate synthase, cytosolic isozyme, EC 2.3.3.14
   acetyl-CoA + 2-oxoglutarate + H2O -> CoA + homocitrate  (mitochondria)

7. Acetyl-CoA hydrolase, EC 3.1.2.1
   acetyl-CoA + H2O -> CoA + acetate  (cytosol)

8. Acetyl-coenzyme A synthetase 1, EC 6.2.1.1
   ATP + CoA + acetate -> AMP + acetyl-CoA + diphosphate  (cytosol)